Cardiolipin Biosynthesis CL(10:0/11:0/21:0/24:0) (SMP0176120)

Organism: Homo sapiens
Category: Metabolic

Description
Cardiolipin (CL) is an important component of the inner mitochondrial membrane where it constitutes about 20% of the total lipid composition. It is essential for the optimal function of numerous enzymes that are involved in mitochondrial energy metabolism (Wikipedia). Cardiolipin biosynthesis occurs mainly in the mitochondria, but there also exists an alternative synthesis route for CDP-diacylglycerol that takes place in the endoplasmic reticulum. This second route may supplement this pathway. All membrane-localized enzymes are coloured dark green in the image. First, dihydroxyacetone phosphate (or glycerone phosphate) from glycolysis is used by the cytosolic enzyme glycerol-3-phosphate dehydrogenase [NAD(+)] to synthesize sn-glycerol 3-phosphate. Second, the mitochondrial outer membrane enzyme glycerol-3-phosphate acyltransferase esterifies an acyl-group to the sn-1 position of sn-glycerol 3-phosphate to form 1-acyl-sn-glycerol 3-phosphate (lysophosphatidic acid or LPA). Third, the enzyme 1-acyl-sn-glycerol-3-phosphate acyltransferase converts LPA into phosphatidic acid (PA or 1,2-diacyl-sn-glycerol 3-phosphate) by esterifying an acyl-group to the sn-2 position of the glycerol backbone. PA is then transferred to the inner mitochondrial membrane to continue cardiolipin synthesis. Fourth, magnesium-dependent phosphatidate cytidylyltransferase catalyzes the conversion of PA into CDP-diacylglycerol. Fifth, CDP-diacylglycerol--glycerol-3-phosphate 3-phosphatidyltransferase synthesizes phosphatidylglycerophosphate (PGP). Sixth, phosphatidylglycerophosphatase and protein-tyrosine phosphatase dephosphorylates PGP to form phosphatidylglycerol (PG). Last, cardiolipin synthase catalyzes the synthesis of cardiolipin by transferring a phosphatidyl group from a second CDP-diacylglycerol to PG. It requires a divalent metal cation cofactor.

References
PMID 16678169, PMID 21173190, PMID 22409430, PMID 18238778, PMID 24549054, PMID 7772607, PMID 14702039, PMID 17974005